Cardiolipin Biosynthesis CL(12:0/i-18:0/i-18:0/i-24:0) (PW270841)

Organism: Mus musculus
Category: Metabolic
Propagated by homology from PW196343

Summary
Cardiolipin (CL) is an important component of the inner mitochondrial membrane where it constitutes about 20% of the total lipid composition. It is essential for the optimal function of numerous enzymes that are involved in mitochondrial energy metabolism (Wikipedia). Cardiolipin biosynthesis occurs mainly in the mitochondria, but there also exists an alternative synthesis route for CDP-diacylglycerol that takes place in the endoplasmic reticulum. This second route may supplement this pathway. All membrane-localized enzymes are coloured dark green in the image. First, dihydroxyacetone phosphate (or glycerone phosphate) from glycolysis is used by the cytosolic enzyme glycerol-3-phosphate dehydrogenase [NAD(+)] to synthesize sn-glycerol 3-phosphate. Second, the mitochondrial outer membrane enzyme glycerol-3-phosphate acyltransferase esterifies an acyl-group to the sn-1 position of sn-glycerol 3-phosphate to form 1-acyl-sn-glycerol 3-phosphate (lysophosphatidic acid or LPA). Third, the enzyme 1-acyl-sn-glycerol-3-phosphate acyltransferase converts LPA into phosphatidic acid (PA or 1,2-diacyl-sn-glycerol 3-phosphate) by esterifying an acyl-group to the sn-2 position of the glycerol backbone. PA is then transferred to the inner mitochondrial membrane to continue cardiolipin synthesis. Fourth, magnesium-dependent phosphatidate cytidylyltransferase catalyzes the conversion of PA into CDP-diacylglycerol. Fifth, CDP-diacylglycerol--glycerol-3-phosphate 3-phosphatidyltransferase synthesizes phosphatidylglycerophosphate (PGP). Sixth, phosphatidylglycerophosphatase and protein-tyrosine phosphatase dephosphorylates PGP to form phosphatidylglycerol (PG). Last, cardiolipin synthase catalyzes the synthesis of cardiolipin by transferring a phosphatidyl group from a second CDP-diacylglycerol to PG. It requires a divalent metal cation cofactor.

Reactions among these elements
1. Dihydroxyacetone phosphate + NADH => Glycerol 3-phosphate + NAD; catalyst: Glycerol-3-phosphate dehydrogenase [NAD(+)], cytoplasmic (Gpd1)
2. Lauroyl-CoA + Glycerol 3-phosphate => Coenzyme A + LysoPA(12:0/0:0); catalyst: Glycerol-3-phosphate acyltransferase (Gpam), glycerol-3-phosphate acyltransferase

Proteins
Glycerol-3-phosphate dehydrogenase [NAD(+)], cytoplasmic (Gpd1, P13707); Glycerol-3-phosphate dehydrogenase [NAD(+)], cytoplasmic (Gpd1, Q5DTS5); 1-Acyl-sn-glycerol-3-phosphate acyltransferase epsilon (Agpat5, Q9D1E8); 1-acyl-sn-glycerol-3-phosphate acyltransferase epsilon (Agpat5, Q8CGN6); Phosphatidate cytidylyltransferase 2 (Cds2, Q99L43); Phosphatidate cytidylyltransferase 2 (Cds2, Q6NSU1); CDP-diacylglycerol--glycerol-3-phosphate 3-phosphatidyltransferase, mitochondrial (Pgs1, Q8BHF7); CDP-diacylglycerol--glycerol-3-phosphate 3-phosphatidyltransferase, mitochondrial (Pgs1, Q8R4R7); Phosphatidylglycerophosphatase and protein-tyrosine phosphatase 1 (Ptpmt1, Q66GT5); Phosphatidylglycerophosphatase and protein-tyrosine phosphatase 1 (Ptpmt1, Q9D622); Glycerol-3-phosphate acyltransferase; Cardiolipin synthase

Genes in the diagram
Gpam, Crls1

Metabolites
CDP-DG(i-18:0/i-24:0); Coenzyme A; Cytidine monophosphate; Cytidine triphosphate; Dihydroxyacetone phosphate; Glycerol 3-phosphate; Hydrogen Ion; Isooctadecanoyl-CoA; Lauroyl-CoA; LysoPA(12:0/0:0); NAD; NADH; PG(16:0/16:0); Phosphate; Pyrophosphate; Water